One subsystem of Lactobacillus_coryniformis_subsp_coryniformis_CECT_5711 (opencobra/cobratoolbox), a genome-scale metabolic model of Loigolactobacillus coryniformis: 18 reactions and 16 genes.

1. N-acetylornithine carbamoyltransferase
   N(2)-acetyl-L-ornithine + Carbamoyl phosphate -> N-Acetyl-L-citrulline + phosphate  (cytosol)
   Genes: g.25201.CDS.1759

2. acetylornithine transaminase, EC 2.6.1.11
   N(2)-acetyl-L-ornithine + 2-Oxoglutarate <-> 2-acetamido-5-oxopentanoate + L-glutamate(1-)  (cytosol)
   Genes: g.25201.CDS.606

3. glutamate 5-kinase, EC 2.7.2.11
   ATP + L-glutamate(1-) -> ADP + L-Glutamate 5-phosphate  (cytosol)
   Genes: g.25201.CDS.1684

4. Glutamate-5-semialdehyde dehydrogenase, reversible
   L-Glutamate 5-phosphate + H+ + NADPH <-> L-Glutamate 5-semialdehyde + NADP+ + phosphate  (cytosol)
   Genes: g.25201.CDS.1037

5. ornithine transacetylase, EC 2.3.1.35
   N(2)-acetyl-L-ornithine + L-glutamate(1-) <-> N-acetyl-L-glutamate(2-) + Ornithine  (cytosol)
   Genes: g.25201.CDS.623

6. acetylglutamate kinase, EC 2.7.2.8
   N-acetyl-L-glutamate(2-) + ATP -> N-acetyl-L-gamma-glutamyl phosphate(3-) + ADP  (cytosol)
   Genes: g.25201.CDS.220 or g.25201.CDS.220

7. putative succinylornthine synthesis (hypothetical reaction)
   Ornithine + Succinate -> H2O + N2-Succinyl-L-ornithine  (cytosol)

8. N-succinyl-L-ornithine transcarbamylase
   Carbamoyl phosphate + N2-Succinyl-L-ornithine -> phosphate + N-succinyl-L-citrulline  (cytosol)

9. N-succinyl-L-citrulline desuccinylase (spontaneous)
   H2O + N-succinyl-L-citrulline -> L-citrulline + H+ + Succinate  (cytosol)

10. allophanate hydrolase, EC 3.5.1.54
   Allophanate + H2O + 3 H+ -> 2 CO2 + 2 Ammonium  (cytosol)
   Genes: g.25201.CDS.2608 and g.25201.CDS.2327

11. L-Erythro-4-Hydroxyglutamate:2-Oxoglutarate Aminotransferase, EC 2.6.1.23
   2-Oxoglutarate + erythro-4-hydroxy-L-glutamate(1-) -> 4-hydroxy-2-oxoglutarate(2-) + L-glutamate(1-)  (cytosol)
   Genes: g.25201.CDS.462 or g.25201.CDS.1972 or g.25201.CDS.1660 or g.25201.CDS.362

12. gamma-glutamyl-gamma aminobutyric acid dehydrogenase, EC 1.2.1.-
   gamma-glutamyl-gamma-butyraldehyde + H2O + NADP+ <-> gamma-glutamyl-gamma aminobutyric acid + 2 H+ + NADPH  (cytosol)
   Genes: g.25201.CDS.2193

13. Gamma-glutamyl-gamma aminobutyric acid dehydrogenase, NAD
   gamma-glutamyl-gamma-butyraldehyde + H2O + NAD+ <-> gamma-glutamyl-gamma aminobutyric acid + 2 H+ + NADH  (cytosol)
   Genes: g.25201.CDS.2193

14. methylthioadenosine nucleosidase, EC 3.2.2.16, 3.2.2.9
   5-Methylthioadenosine + H2O -> 5-Methylthio-D-ribose + Adenine  (cytosol)
   Genes: g.25201.CDS.317 and g.25201.CDS.317

15. L-ProlineNADP+ 5-oxidoreductase
   NADP+ + L-proline <-> 1-Pyrroline-5-carboxylate + 2 H+ + NADPH  (cytosol)
   Genes: g.25201.CDS.2128

16. L-ProlineNAD+ 5-Oxidoreductase, EC 1.5.1.2, 1.5.99.8
   NAD+ + L-proline -> 1-Pyrroline-5-carboxylate + 2 H+ + NADH  (cytosol)
   Genes: g.25201.CDS.2128

17. Spermidine acetyltransferase, EC 2.3.1.57
   Acetyl-CoA + Spermidine -> N(1)-acetylspermidinium(2+) + CoA + H+  (cytosol)
   Genes: g.25201.CDS.1343

18. Spermidine acetyltransferase (N8), EC 2.3.1.57, 2.6.1.29
   Acetyl-CoA + Spermidine -> CoA + H+ + N(8)-acetylspermidinium(2+)  (cytosol)
   Genes: g.25201.CDS.1343

Subsystem: Arginine and proline metabolism